28189.7 (emmamglass/PATHGENN): Glyoxylate and dicarboxylate metabolism
Organism: Capnocytophaga cynodegmi
3 reactions and 7 genes.
The model file names no subsystems; reactions are grouped by the subsystem or pathway that their identifiers have in BiGG, VMH, KEGG or MetaCyc, so a group may be only a fragment of its pathway.
Identifiers like ccyn:CGC48_10235 are KEGG genes, often of other species, which seem to stand in for this genome's matching genes.

- 2 H2O2 => 2 H2O + O2 in the cytosol. CAT (EC 1.11.1.21, 1.11.1.6), encoded by ccyn:CGC48_10235.
- NAD + Glycine + Tetrahydrofolate <=> NADH + CO2 + NH3 + 5-10-Methylenetetrahydrofolate in the cytosol. Aminomethyltransferase (EC 1.4.4.2, 1.8.1.4, 2.1.2.10), encoded by ccyn:CGC48_01310 or ccyn:CGC48_09075 or ccyn:CGC48_04895 or ccyn:CGC48_00480 or ccyn:CGC48_02570.
- 4-Hydroxy-2-oxoglutarate <=> Pyruvate + Glyoxalate in the cytosol. 2-Keto-4-Hydroxyglutaric Aldolase (EC 4.1.3.16, 4.1.3.42), encoded by ccyn:CGC48_04730.

Genes: ccyn:CGC48_10235, ccyn:CGC48_01310, ccyn:CGC48_09075, ccyn:CGC48_04895, ccyn:CGC48_00480, ccyn:CGC48_02570, ccyn:CGC48_04730